One subsystem of Bacteroides thetaiotaomicron VPI-5482 (ModelSEED/ProjectNotebooks), a genome-scale metabolic model of Bacteroides thetaiotaomicron: 14 reactions and 14 genes.
The model file names no subsystems; reactions are grouped by the subsystem or pathway that their identifiers have in BiGG, VMH, KEGG or MetaCyc, so a group may be only a fragment of its pathway.

1. alkaline phosphatase (Dihydroneopterin), EC 3.1.3.1
   7,8-Dihydroneopterin 3'-triphosphate + 3 H2O <-> Dihydroneopterin + 2 H+ + 3 Phosphate  (cytosol)
   Genes: BT_3708 and BT_0028 and BT_4363

2. Meso-diaminopimelate D-dehydrogenase
   NADP + H2O + meso-2,6-Diaminopimelate <-> NH3 + l2a6o + NADPH + H+  (cytosol)
   Genes: BT_1979

3. Glutamate formiminotransferase (EC 2.1.2.5) @ Glutamate formyltransferase
   L-Glutamate + 5-Formiminotetrahydrofolate <-> N-Formimino-L-glutamate + H+ + Tetrahydrofolate  (cytosol)
   Genes: BT_2693

4. formyltetrahydrofolate deformylase, EC 3.5.1.10
   H2O + 10-Formyltetrahydrofolate <-> Formate + H+ + Tetrahydrofolate  (cytosol)
   Genes: BT_1381

5. formate-tetrahydrofolate ligase, EC 6.3.4.3
   Formate + ATP + Tetrahydrofolate <-> ADP + 10-Formyltetrahydrofolate + Phosphate  (cytosol)
   Genes: BT_0737

6. 10-FormyltetrahydrofolateL-glutamate ligase (ADP-forming)
   4 L-Glutamate + 4 ATP + 10-Formyltetrahydrofolate <-> 10-formyltetrahydrofolate-[Glu](5) + 4 ADP + 4 H+ + 4 Phosphate  (cytosol)
   Genes: BT_1335

7. methenyltetrahydrofolate cyclohydrolase, EC 1.5.1.15, 3.5.4.9
   H2O + 5-10-Methenyltetrahydrofolate <-> 10-Formyltetrahydrofolate + H+  (cytosol)
   Genes: BT_1607 and BT_0737

8. 2-amino-4-hydroxy-6-hydroxymethyldihydropteridine diphosphokinase
   6-hydroxymethyl dihydropterin + ATP <-> AMP + 2-Amino-4-hydroxy-6-hydroxymethyl-7-8-dihydropteridinediphosphate + H+  (cytosol)
   Genes: BT_3216

9. dihydropteroate synthase, EC 2.5.1.15
   2-Amino-4-hydroxy-6-hydroxymethyl-7-8-dihydropteridinediphosphate + ABEE <-> PPi + Dihydropteroate  (cytosol)
   Genes: BT_3646

10. 5,10-methylenetetrahydrofolate reductase (NADH), EC 1.5.1.20
   NAD + 5-Methyltetrahydrofolate <-> 5-10-Methylenetetrahydrofolate + NADH + 2 H+  (cytosol)
   Genes: BT_3821

11. methylenetetrahydrofolate dehydrogenase (NADP), EC 1.5.1.5
   5-10-Methylenetetrahydrofolate + NADP <-> 5-10-Methenyltetrahydrofolate + NADPH  (cytosol)
   Genes: BT_1607

12. aminomethyltransferase
   H2O + 5-10-Methenyltetrahydrofolate <-> 5-Formyltetrahydrofolate + H+  (cytosol)
   Genes: BT_4584

13. 5-formethyltetrahydrofolate cyclo-ligase, EC 6.3.3.2
   5-Formyltetrahydrofolate + ATP <-> ADP + 5-10-Methenyltetrahydrofolate + Phosphate  (cytosol)
   Genes: BT_4258

14. 5,10-methylenetetrahydrofolatereductase (NADPH), EC 1.5.1.20
   NADP + 5-Methyltetrahydrofolate <-> 5-10-Methylenetetrahydrofolate + NADPH + 2 H+  (cytosol)
   Genes: BT_3821

Genes: BT_3708, BT_0028, BT_4363, BT_1979, BT_3646, BT_4584, BT_1335, BT_4258, BT_1381, BT_0737, BT_2693, BT_3216, BT_1607, BT_3821

Subsystem: Folate Metabolism